One subsystem of AGORA2 Enterococcus faecalis B1618, a genome-scale metabolic model of Enterococcus faecalis B1618, version 2.01: 16 reactions and 12 genes.

1. Cytosine Deaminase, EC 3.5.4.1
   cytosine + H2O + H+ => Ammonium + uracil  (cytosol)
   Genes: S9A_RS09300 or S9A_RS09305 or S9A_RS05890 or S9A_RS05945

2. Pyrimidine-Nucleoside Phosphorylase (Uracil), EC 2.4.2.2, 2.4.2.3
   phosphate + Uridine <=> alpha-D-Ribose 1-phosphate + uracil  (cytosol)
   Genes: S9A_RS04785

3. pyrimidine nucleoside phosphorylase cytosine, EC 2.4.2.2
   cytosine + alpha-D-Ribose 1-phosphate <=> Cytidine + phosphate  (cytosol)
   Genes: S9A_RS04785

4. Cytidine Deaminase, EC 3.5.4.5
   Cytidine + H2O + H+ => Ammonium + Uridine  (cytosol)
   Genes: S9A_RS04795

5. DCMP Deaminase, EC 3.5.4.12
   dCMP + H2O + H+ <=> dUMP + Ammonium  (cytosol)
   Genes: S9A_RS15695

6. 5-Nucleotidase (dUMP), EC 3.1.3.5, 3.1.3.89
   dUMP + H2O => Deoxyuridine + phosphate  (cytosol)
   Genes: S9A_RS04460

7. NAD dependent dihydoorotic acid dehydrogenase
   (S)-dihydroorotate + NAD+ => H+ + NADH + Orotate  (cytosol)
   Genes: 1157346.3.1655_11.peg or 1157346.3.1656_10.peg

8. Dihydropyrimidinase (5, 6-Dihydrouracil), EC 3.5.2.2
   5,6-dihydrouracil + H2O => N-carbamoyl-beta-alaninate + H+  (cytosol)
   Genes: S9A_RS16145

9. Dihydropyrimidinase (Dihydrothymine), EC 3.5.2.2
   5,6-dihydrothymine + H2O => 3-Ureidoisobutyrate + H+  (cytosol)
   Genes: S9A_RS16145

10. DUTP Diphosphatase, EC 3.6.1.-, 3.6.1.23, 3.6.1.9
   dUTP + H2O => dUMP + H+ + Diphosphate  (cytosol)
   Genes: S9A_RS04355

11. 5-Methylcytosine aminohydrolase, EC 3.5.4.1
   5-Methylcytosine + H2O + H+ => Ammonium + Thymine  (cytosol)
   Genes: S9A_RS09300 or S9A_RS05945 or S9A_RS05890 or S9A_RS09305

12. 5-Nucleotidase (UMP), EC 3.1.3.5
   H2O + UMP => phosphate + Uridine  (cytosol)
   Genes: S9A_RS04460

13. 5-Nucleotidase (dCMP), EC 3.1.3.5, 3.1.3.89
   dCMP + H2O => Deoxycytidine + phosphate  (cytosol)
   Genes: S9A_RS04460

14. Deoxycytidine Deaminase, EC 3.5.4.5
   Deoxycytidine + H2O + H+ => Deoxyuridine + Ammonium  (cytosol)
   Genes: S9A_RS04795

15. 5-Nucleotidase (CMP), EC 3.1.3.5, 3.1.3.91
   CMP + H2O => Cytidine + phosphate  (cytosol)
   Genes: S9A_RS04460

16. 5-Nucleotidase (dTMP), EC 3.1.3.35, 3.1.3.5, 3.1.3.89
   dTMP + H2O => phosphate + Thymidine  (cytosol)
   Genes: S9A_RS04460

Genes: S9A_RS09300, S9A_RS09305, S9A_RS05890, S9A_RS05945, S9A_RS04795, S9A_RS15695, 1157346.3.1655_11.peg, 1157346.3.1656_10.peg, S9A_RS16145, S9A_RS04355, S9A_RS04460, S9A_RS04785

Subsystem: Pyrimidine catabolism